AGORA2 Enterococcus faecalis TX0635 WH245: Galactose metabolism
Organism: Enterococcus faecalis TX0635 WH245
10 reactions and 15 genes.

- H2O + Lactose 6-phosphate ⇌ 6-Phospho-D-galactose + D-glucose in the cytosol. 6-phospho-beta-galactosidase (EC 3.2.1.85), no gene assigned.
- H2O + Lactose 6-phosphate ⇌ 6-Phospho-D-galactose + beta D-glucose in the cytosol. 6-phospho-beta-galactosidase (EC 3.2.1.85), encoded by UMA_RS09125.
- 6-Phospho-D-galactose ⇌ D-Tagatose 6-phosphate in the cytosol. galactose-6-phosphate isomerase (EC 5.3.1.26), encoded by UMA_RS09095 or UMA_RS09100.
- H2O + Lactose → D-Galactose + D-glucose in the cytosol. b-galactosidase (EC 3.2.1.23), encoded by UMA_RS15275.
- ATP + D-Galactose → ADP + D-galactopyranose 1-phosphate + H+ in the cytosol. Galactokinase (EC 2.7.1.6), encoded by UMA_RS11510.
- D-galactopyranose 1-phosphate + H+ + UTP ⇌ Diphosphate + UDP-D-galactose(2-) in the cytosol. Galactose-1-Phosphate Uridylyltransferase (EC 2.7.7.10, 2.7.7.64), encoded by UMA_RS19270 or UMA_RS11520.
- UDPglucose ⇌ UDP-D-galactose(2-) in the cytosol. UDPglucose 4-Epimerase (EC 5.1.3.2), encoded by UMA_RS16625 or UMA_RS19275 or UMA_RS09410 or UMA_RS11515.
- D-galactopyranose 1-phosphate + UDPglucose ⇌ D-Glucose 1-phosphate + UDP-D-galactose(2-) in the cytosol. UDPglucose-Hexose-1-Phosphate Uridylyltransferase (EC 2.7.7.12), no gene assigned.
- D-Glucose 1-phosphate + H+ + UTP ⇌ Diphosphate + UDPglucose in the cytosol. UTP-Glucose-1-Phosphate Uridylyltransferase (EC 2.7.7.9), encoded by UMA_RS15000.
- D-Tagatose 1,6-biphosphate ⇌ Dihydroxyacetone phosphate + Glyceraldehyde 3-phosphate in the cytosol. Tagatose-bisphosphate aldolase (EC 4.1.2.40), encoded by UMA_RS15285 or UMA_RS09110 or UMA_RS09660.

Genes: UMA_RS09125, UMA_RS09095, UMA_RS09100, UMA_RS11510, UMA_RS19270, UMA_RS11520, UMA_RS15000, UMA_RS15275, UMA_RS15285, UMA_RS09110, UMA_RS09660, UMA_RS16625, UMA_RS19275, UMA_RS09410, UMA_RS11515